chitin degradation I (archaea) in Thalassiosira pseudonana
Subsystem of 16bestgem Thalassiosira pseudonana, a genome-scale metabolic model of Thalassiosira pseudonana. It holds 5 reactions and 30 genes.

1. chitinase
   chitin + H2O → 2 a chitodextrin  (cytosol)
   Genes: (THAPSDRAFT_5335) or (THAPSDRAFT_14875) or (THAPSDRAFT_262247 and THAPSDRAFT_263622 and THAPSDRAFT_262025 and THAPSDRAFT_262517 and THAPS_263097 and THAPSDRAFT_bd911 and THAPSDRAFT_268366 and THAPSDRAFT_262645 and THAPSDRAFT_261895 and THAPSDRAFT_11963 and THAPSDRAFT_268966) or (THAPSDRAFT_270127 and THAPSDRAFT_263782) or (THAPSDRAFT_8829) or (THAPSDRAFT_264577) or (THAPS_263184) or (THAPSDRAFT_264902) or (THAPSDRAFT_261660) or (THAPSDRAFT_264576) or (THAPSDRAFT_264602) or (THAPSDRAFT_264903) or (THAPS_263096)

2. chitinase
   a chitodextrin + H2O → N,N'-diacetylchitobiose  (cytosol)
   Genes: (THAPSDRAFT_270127 and THAPSDRAFT_263782) or (THAPSDRAFT_262247) or (THAPSDRAFT_264902) or (THAPSDRAFT_264903) or (THAPSDRAFT_261660) or (THAPSDRAFT_264602) or (THAPS_263096)

3. 2-amino-2-deoxy-D-glucose-6-phosphate aminohydrolase (ketol isomerizing)
   α-D-glucosamine 6-phosphate + H2O ⇌ β-D-fructofuranose 6-phosphate + ammonium  (cytosol)
   Genes: THAPSDRAFT_37041

4. N-Acetyl-D-glucosamine amidohydrolase
   H2O + N-Acetyl-D-glucosamine ⇌ D-glucosamine + acetate  (cytosol)
   Genes: (THAPSDRAFT_10244 and THAPSDRAFT_2657) or (THAPSDRAFT_5053) or (THAPSDRAFT_268435)

5. ADP-dependent N-acetyl-D-glucosamine kinase
   D-glucosamine + ADP → D-glucosamine 6-phosphate + AMP + H+  (cytosol)
   Genes: THAPSDRAFT_5219

Genes: THAPSDRAFT_5335, THAPSDRAFT_14875, THAPSDRAFT_262247, THAPSDRAFT_263622, THAPSDRAFT_262025, THAPSDRAFT_262517, THAPS_263097, THAPSDRAFT_bd911, THAPSDRAFT_268366, THAPSDRAFT_262645, THAPSDRAFT_261895, THAPSDRAFT_11963, THAPSDRAFT_268966, THAPSDRAFT_270127, THAPSDRAFT_263782, THAPSDRAFT_8829, THAPSDRAFT_264577, THAPS_263184, THAPSDRAFT_264902, THAPSDRAFT_261660, THAPSDRAFT_264576, THAPSDRAFT_264602, THAPSDRAFT_264903, THAPS_263096, THAPSDRAFT_37041, THAPSDRAFT_10244, THAPSDRAFT_2657, THAPSDRAFT_5053, THAPSDRAFT_268435, THAPSDRAFT_5219